A KEGG organism pathway
Organism: Virgibacillus natechei (Prokaryotes > Bacteria > Bacilli > Virgibacillus)
The steps and any description are KEGG's general ones. This genome's genes are matched to them by orthology.
Only part of this genome's gene assignments is listed here.

Reaction sequence 1 (genes listed for only part of it)
Step 1: Catechol => 2-Hydroxymuconate semialdehyde. Catechol + Oxygen <=> 2-Hydroxymuconate semialdehyde (R00816, EC 1.13.11.2). Catalysed by catechol 2,3-dioxygenase: OLD84_02810.
Step 2: 2-Hydroxymuconate semialdehyde => 2-Hydroxymuconate. 2-Hydroxymuconate semialdehyde + NAD+ + H2O <=> 2-Hydroxymuconate + NADH + H+ (R02762, EC 1.2.1.85). Catalysed by aminomuconate-semialdehyde/2-hydroxymuconate-6-semialdehyde dehydrogenase: OLD84_14535, OLD84_14660.
Step 3: 2-Hydroxymuconate <=> gamma-Oxalocrotonate (R03966, EC 5.3.2.6). Catalysed by 4-oxalocrotonate tautomerase: OLD84_14520, OLD84_14645.
Step 4: gamma-Oxalocrotonate => 2-Hydroxy-2,4-pentadienoate. gamma-Oxalocrotonate <=> 2-Hydroxy-2,4-pentadienoate + CO2 (R02602, EC 4.1.1.77). Catalysed by 2-oxo-3-hexenedioate decarboxylase: OLD84_14650.
Step 5: 2-Hydroxy-2,4-pentadienoate => 4-Hydroxy-2-oxopentanoate. Reaction R02601.
Step 6: 4-Hydroxy-2-oxopentanoate => Pyruvate + Acetaldehyde. Acetaldehyde + Pyruvate <=> 4-Hydroxy-2-oxopentanoate (R00750, EC 4.1.3.39). Catalysed by 4-hydroxy 2-oxovalerate aldolase: dmpG (OLD84_14180).
Step 7: Acetaldehyde => Acetyl-CoA. Acetaldehyde + CoA + NAD+ <=> Acetyl-CoA + NADH + H+ (R00228, EC 1.2.1.10). Catalysed by acetaldehyde/propanal dehydrogenase: OLD84_14185.
Step 8: New starting compound: 4-Methylcatechol => 2-Hydroxy-5-methyl-cis,cis-muconic semialdehyde. 4-Methylcatechol + Oxygen <=> 2-Hydroxy-5-methyl-cis,cis-muconic semialdehyde (R05295, EC 1.13.11.2). Catalysed by catechol 2,3-dioxygenase: OLD84_02810.
Step 9: 2-Hydroxy-5-methyl-cis,cis-muconic semialdehyde => 2-Hydroxy-5-methyl-cis,cis-muconate. 2-Hydroxy-5-methyl-cis,cis-muconic semialdehyde + NAD+ + H2O <=> 2-Hydroxy-5-methyl-cis,cis-muconate + NADH + H+ (R05353, EC 1.2.1.85). Catalysed by aminomuconate-semialdehyde/2-hydroxymuconate-6-semialdehyde dehydrogenase: OLD84_14535, OLD84_14660.
Step 10: 2-Hydroxy-5-methyl-cis,cis-muconate <=> 2-Oxo-5-methyl-cis-muconate (R05389, EC 5.3.2.6). Catalysed by 4-oxalocrotonate tautomerase: OLD84_14520, OLD84_14645.
Step 11: 2-Oxo-5-methyl-cis-muconate => 2-Hydroxy-cis-hex-2,4-dienoate. 2-Oxo-5-methyl-cis-muconate <=> 2-Hydroxy-cis-hex-2,4-dienoate + CO2 (R05374, EC 4.1.1.77). Catalysed by 2-oxo-3-hexenedioate decarboxylase: OLD84_14650.
Step 12: 2-Hydroxy-cis-hex-2,4-dienoate => 4-Hydroxy-2-oxohexanoic acid. Reaction R05864.
Step 13: 4-Hydroxy-2-oxohexanoic acid => Pyruvate + Propanal. Reaction R05298.
Step 14: Propanal => Propanoyl-CoA. Propanal + NAD+ + CoA <=> Propanoyl-CoA + NADH + H+ (R09097, EC 1.2.1.87). Catalysed by acetaldehyde/propanal dehydrogenase: OLD84_14185.

Further reactions
  2,3-Dihydroxytoluene => 2-Hydroxy-6-keto-2,4-heptadienoate. 2,3-Dihydroxytoluene + Oxygen <=> 2-Hydroxy-6-keto-2,4-heptadienoate (R04089, EC 1.13.11.2). Catalysed by catechol 2,3-dioxygenase: OLD84_02810.
  3-Vinylcatechol => 2-Hydroxy-6-oxoocta-2,4,7-trienoate. 3-Vinylcatechol + Oxygen <=> 2-Hydroxy-6-oxoocta-2,4,7-trienoate (R05404, EC 1.13.11.2). Catalysed by catechol 2,3-dioxygenase: OLD84_02810.

Name of this pathway: Degradation of aromatic compounds - Virgibacillus natechei
KEGG pathway vnt01220
Class: Pathway map
